Pseudomonas aeruginosa PAO1 SEED model (ModelSEED/ProjectNotebooks): Lysine Biosynthesis DAP Pathway
Organism: Pseudomonas aeruginosa PAO1
7 reactions and 9 genes.

- Pyruvate + L-Aspartate4-semialdehyde => 2 H2O + H+ + Dihydrodipicolinate in the cytosol. L-Aspartate-4-semialdehyde hydro-lyase (adding pyruvate and (EC 4.2.1.52), encoded by peg.1011 or peg.224 or peg.4187.
- NADP + tetrahydrodipicolinate <=> NADPH + H+ + Dihydrodipicolinate in the cytosol. 2,3,4,5-Tetrahydrodipicolinate:NADP+ oxidoreductase (EC 1.3.1.26), encoded by peg.4757.
- H2O + N-Succinyl-L-2,6-diaminopimelate <=> Succinate + LL-2,6-Diaminopimelate in the cytosol. N-Succinyl-LL-2,6-diaminoheptanedioate amidohydrolase (EC 3.5.1.18), encoded by peg.1163.
- LL-2,6-Diaminopimelate <=> meso-2,6-Diaminopimelate in the cytosol. LL-2,6-Diaminoheptanedioate 2-epimerase (EC 5.1.1.7), encoded by peg.5275.
- H+ + meso-2,6-Diaminopimelate => CO2 + L-Lysine in the cytosol. meso-2,6-Diaminoheptanedioate carboxy-lyase (EC 4.1.1.20), encoded by peg.5274.
- H2O + Succinyl-CoA + tetrahydrodipicolinate <=> CoA + N-Succinyl-L-2-amino-6-oxopimelate in the cytosol. Succinyl-CoA:2,3,4,5-tetrahydropyridine-2,6-dicarboxylate (EC 2.3.1.117), encoded by peg.3666.
- 2-Oxoglutarate + N-Succinyl-L-2,6-diaminopimelate <=> L-Glutamate + N-Succinyl-L-2-amino-6-oxopimelate in the cytosol. N-Succinyl-L-2,6-diaminoheptanedioate:2-ocoglytarate (EC 2.6.1.17), encoded by peg.3659.

Genes: peg.5274, peg.5275, peg.1011, peg.224, peg.4187, peg.1163, peg.3666, peg.4757, peg.3659